One subsystem of Path2Models BMID000000140897, a genome-scale metabolic model of Staphylococcus aureus subsp. aureus USA300_FPR3757: 5 reactions and 8 genes.
The model assigns no subsystems; reactions are grouped by the KEGG pathway of their KEGG reaction, so a group may be only a fragment of its pathway. Arrows are two-way because the pipeline did not curate directions.

- H2O + L-alanine zwitterion + NAD(+) <=> H(+) + NADH(2-) + NH4(+) + pyruvate in the intracellular. L-Alanine:NAD+ oxidoreductase (deaminating) (EC 1.4.1.1), encoded by SAUSA300_1331 or SAUSA300_1655. KEGG R00396.
- H2O + NAD(+) + L-glutamate <=> H(+) + NADH(2-) + NH4(+) + 2-oxoglutarate in the intracellular. L-glutamate:NAD+ oxidoreductase (deaminating) (EC 1.4.1.2, 1.4.1.3, 1.4.1.4), encoded by SAUSA300_0861 or SAUSA300_0445 or SAUSA300_0446. KEGG R00243.
- CoA + acetyl phosphate(2-) <=> acetyl-CoA(4-) + phosphate in the intracellular. acetyl-CoA:phosphate acetyltransferase (EC 2.3.1.8), encoded by SAUSA300_0570. KEGG R00230.
- taurine + (5-L-Glutamyl)-peptide <=> a peptide + 5-Glutamyl-taurine in the intracellular. (5-L-glutamyl)-peptide:taurine 5-glutamyltransferase (EC 2.3.2.2), encoded by SAUSA300_0204. KEGG R01687.
- acetyl phosphate(2-) + ADP <=> acetate + ATP in the intracellular. ATP:acetate phosphotransferase (EC 2.7.2.1, 2.7.2.15), encoded by SAUSA300_1657. KEGG R00315.

Subsystem: Taurine and hypotaurine metabolism